A KEGG organism pathway
Organism: Desulfurococcus amylolyticus DSM 16532 (Prokaryotes > Archaea > Thermoproteota > Desulfurococcus)
Derived from the reference map by orthology, which does not show that the pathway is active here.

## Reactions
* 3'-Phosphoadenylyl sulfate => Sulfite. Thioredoxin + 3'-Phosphoadenylyl sulfate <=> Thioredoxin disulfide + Sulfite + Adenosine 3',5'-bisphosphate (R02021, EC 1.8.4.8). Catalysed by phosphoadenosine phosphosulfate reductase: Desfe_1290.
* Hydrogen sulfide => L-Cysteine. O-Acetyl-L-serine + Hydrogen sulfide <=> L-Cysteine + Acetate (R00897, EC 2.5.1.47). Catalysed by cysteine synthase: Desfe_0378.

This pathway is Sulfur cycle - Desulfurococcus amylolyticus DSM 16532.
KEGG pathway dfd01320
Class: Pathway map
